porphyrin and chlorophyll metabolism in Arabidopsis thaliana
Subsystem of ArabidopsisCoreModel (emilpaulitz/PCM), a genome-scale metabolic model of Arabidopsis thaliana. It holds 22 reactions and 19 genes.

1. chlorophyllide-a:NADP+ oxidoreductase, EC 1.3.1.75
   NADPH + Divinyl chlorophyllide a <=> H+ + NADP+ + Chlorophyllide a  (chloroplast)
   Genes: PCB2

2. Chlorophyllide-a:NADP+ 7,8-oxidoreductase, EC 1.3.1.33
   NADP+ + Chlorophyllide a <=> H+ + NADPH + Protochlorophyllide  (chloroplast)
   Genes: POR C or PORB or PORA

3. chlorophyllide-a,NADPH:oxygen 7(1)-oxidoreductase (hydroxylating), EC 1.14.13.122
   H+ + O2 + NADPH + Chlorophyllide a => H2O + NADP+ + 7(1)-Hydroxychlorophyllide_a  (chloroplast)
   Genes: CH1

4. 7(1)-hydroxychlorophyllide-a,NADPH:oxygen 7(1)-oxidoreductase, EC 1.14.13.122
   H+ + O2 + NADPH + 7(1)-Hydroxychlorophyllide_a => 2 H2O + NADP+ + Chlorophyllide_b  (chloroplast)
   Genes: CH1

5. chlorophyll synthase, EC 2.5.1.62
   2 H+ + [PR010401] Phytyl_diphosphate + Chlorophyllide_b <=> Diphosphate, Pyrophosphate + [PR010401] Chlorophyll_b  (chloroplast)
   Genes: G4

6. chlorophyll synthase, EC 2.5.1.62
   H+ + [PR010401] Phytyl_diphosphate + Chlorophyllide a <=> Diphosphate, Pyrophosphate + [PR010401] Chlorophyll_a  (chloroplast)
   Genes: G4

7. chlorophyllase, EC 3.1.1.14
   H2O + [PR010401] Chlorophyll_a <=> H+ + Chlorophyllide a + [PR010401] Phytol  (chloroplast)
   Genes: PPH

8. chlorophyllide-a oxygenase, EC 1.14.13.122
   2 H+ + 2 O2 + 2 NADPH + Chlorophyllide a => 3 H2O + 2 NADP+ + Chlorophyllide_b  (chloroplast)
   Genes: CH1

9. chlorophyllase, EC 3.1.1.14
   H2O + [PR010401] Chlorophyll_b <=> 2 H+ + Chlorophyllide_b + [PR010401] Phytol  (chloroplast)
   Genes: PPH

10. chlorophyllide b reductase d0, EC 1.1.1.294
   NAD+ + 7(1)-Hydroxychlorophyllide_a <=> H+ + NADH + Chlorophyllide_b  (chloroplast)
   Genes: NYC1 or NOL

11. chlorophyllide b reductase d0, EC 1.1.1.294
   NADP+ + 7(1)-Hydroxychlorophyllide_a <=> H+ + NADPH + Chlorophyllide_b  (chloroplast)
   Genes: NYC1 or NOL

12. 7-hydroxymethyl chlorophyll a reductase, EC 1.17.7.2
   2 H+ + 2 Reduced ferredoxin + 7(1)-Hydroxychlorophyll_a <=> H2O + 2 Oxidized ferredoxin + [PR010401] Chlorophyll_a  (chloroplast)
   Genes: HCAR

13. chlorophyllide b reductase d0, EC 1.1.1.294
   NAD+ + 7(1)-Hydroxychlorophyll_a <=> NADH + [PR010401] Chlorophyll_b  (chloroplast)
   Genes: NYC1 or NOL

14. chlorophyllide b reductase d0, EC 1.1.1.294
   NADP+ + 7(1)-Hydroxychlorophyll_a <=> NADPH + [PR010401] Chlorophyll_b  (chloroplast)
   Genes: NYC1 or NOL

15. chlorophyllide-a:NADP+ 7,8-oxidoreductase, EC 1.3.1.33
   NADP+ + Divinyl chlorophyllide a <=> 3 H+ + NADPH + Divinylprotochlorophyllide  (chloroplast)
   Genes: POR C or PORB or PORA

16. chlorophyllide-a:NADP+ oxidoreductase, EC 1.3.1.75
   H+ + NADPH + Divinylprotochlorophyllide => NADP+ + Protochlorophyllide  (chloroplast)
   Genes: PCB2

17. Mg-protoporphyrin IX magnesio-lyase d0, EC 6.6.1.1
   H2O + ATP + Protoporphyrin + Magnesium_cation <=> 3 H+ + ADP + Orthophosphate + Magnesium_protoporphyrin  (chloroplast)
   Genes: (ALB1 and CHLI1 and GUN5) or (ALB1 and GUN5 and CHLI2)

18. S-adenosyl-L-methionine:magnesium-protoporphyrin-IX O-methyltransferase, EC 2.1.1.11
   Adenosylmethionine + Magnesium_protoporphyrin <=> Adenosylhomocysteine + Magnesium protoporphyrin monomethyl ester  (chloroplast)
   Genes: CHLM

19. magnesium-protoporphyrin IX monomethyl ester (oxidative) cyclase, EC 1.14.13.81
   H+ + O2 + NADPH + Magnesium protoporphyrin monomethyl ester => H2O + NADP+ + 13(1)-Hydroxy-magnesium-protoporphyrin IX 13-monomethyl ester  (chloroplast)
   Genes: CRD1

20. magnesium-protoporphyrin IX monomethyl ester (oxidative) cyclase, EC 1.14.13.81
   O2 + NADPH + 13(1)-Oxo-magnesium-protoporphyrin IX 13-monomethyl ester => 2 H2O + NADP+ + Divinylprotochlorophyllide  (chloroplast)
   Genes: CRD1

21. L-glutamate-semialdehyde: NADP+ oxidoreductase(L-glutamyl-tRNA(Glu)-forming), EC 1.2.1.70
   H+ + NADPH + L-Glutamyl-tRNA(Glu) <=> NADP+ + S-4-Amino-5-oxopentanoate + tRNA(Glu)  (chloroplast)
   Genes: HEMA1 or HEMA3

22. glutamate-tRNA synthetase, EC 6.1.1.17
   ATP + L-Glutamate + tRNA(Glu) => Adenosine 5-phosphate + Diphosphate, Pyrophosphate + L-Glutamyl-tRNA(Glu)  (chloroplast)
   Genes: ERS